2702.423 (emmamglass/bacterialvaginosis_interactions): Phenylalanine metabolism
Organism: Gardnerella vaginalis
6 reactions and 10 genes.
The model file names no subsystems; reactions are grouped by the subsystem or pathway that their identifiers have in BiGG, VMH, KEGG or MetaCyc, so a group may be only a fragment of its pathway.
The model names genes by KEGG entries, such as gvg:HMPREF0421_21299. These are probably homologs, not this organism's own genes.

reaction | equation | compartment | EC | gene rule | PMID
Phenylalanine Transaminase | Phenylpyruvate + L-Glutamate <=> L-Phenylalanine + 2-Oxoglutarate | cytosol | 2.6.1.1, 2.6.1.5, 2.6.1.57 | gvg:HMPREF0421_21299 or gvg:HMPREF0421_20325 | -
N-Benzoylglycine amidohydrolase | Hippurate + H2O <=> Benzoate + Glycine | cytosol | 3.5.1.32 | spe:Spro_3206 | -
2-phenylacetamide amidohydrolase | 2-Phenylacetamide + H2O + H+ <=> NH3 + PACT | cytosol | 3.5.1.4 | lagg:B0E33_10030 or vei:Veis_0353 | -
Phenylacetate-Coa Ligase | PACT + ATP + CoA => Phenylacetyl-CoA + PPi + AMP + 2 H+ | cytosol | 6.2.1.30 | dwd:DSCW_47150 or dov:DSCO28_35770 or dalk:DSCA_28400 | -
Phenylpyruvate keto-enol-isomerase | Phenylpyruvate <=> enol-Phenylpyruvate | cytosol | 5.3.2.1 | nop:Nos7524_1812 | -
Acetaldehyde Dehydrogenase (Acetylating) | NAD + CoA + Acetaldehyde <=> NADH + Acetyl-CoA + H+ | cytosol | 1.2.1.10 | gvg:HMPREF0421_21285 | -